One subsystem of AGORA2 Staphylococcus aureus M1034, a genome-scale metabolic model of Staphylococcus aureus M1034, version 2.01: 119 reactions and 9 genes.

reaction | equation | compartment | EC | gene rule | PMID
2-methylpropionyl-ACPmalonyl-[acyl-carrier-protein] C-acyltransferase (decarboxylating) | 2-methylpropionyl-ACP,isobutyryl-ACP + H+ + Malonyl-[acyl-carrier protein] => 4-methyl-3-oxo-pentanoyl-ACP + acyl carrier protein + CO2 | cytosol | 2.3.1.41 | WUS_RS14580 and WUS_RS14585 | -
4-methyl-3-oxo-pentanoyl-ACPNADP+ oxidoreductase | 4-methyl-3-oxo-pentanoyl-ACP + H+ + NADPH <=> 4-methyl-3-hydroxy-pentanoyl-ACP + NADP+ | cytosol | 1.1.1.100 | WUS_RS13360 | -
3-methylbutanoyl-ACPmalonyl-[acyl-carrier-protein] C-acyltransferase (decarboxylating) | 3-methylbutanoyl-ACP,isovaleryl-ACP + H+ + Malonyl-[acyl-carrier protein] => 5-methyl-3-oxo-hexanoyl-ACP + acyl carrier protein + CO2 | cytosol | 2.3.1.41 | WUS_RS14585 and WUS_RS14580 | -
5-methyl-3-oxo-hexanoyl-ACPNADP+ oxidoreductase | 5-methyl-3-oxo-hexanoyl-ACP + H+ + NADPH <=> 5-methyl-3-hydroxy-hexanoyl-ACP + NADP+ | cytosol | 1.1.1.100 | WUS_RS13360 | -
5-methyl-3-hydroxy-hexanoyl-ACP hydro-lyase | 5-methyl-3-hydroxy-hexanoyl-ACP => 5-methyl-trans-hex-2-enoyl-ACP + H2O | cytosol | 4.2.1.59 | - | -
5-methyl-trans-hex-2-enoyl-ACPNAD+ oxidoreductase (A-specific) | 5-methyl-trans-hex-2-enoyl-ACP + H+ + NADH => 5-methyl-hexanoyl-ACP + NAD+ | cytosol | 1.3.1.9 | WUS_RS14440 | -
5-methyl-hexanoyl-ACPmalonyl-[acyl-carrier-protein] C-acyltransferase (decarboxylating) | 5-methyl-hexanoyl-ACP + H+ + Malonyl-[acyl-carrier protein] => 7-methyl-3-oxo-octanoyl-ACP + acyl carrier protein + CO2 | cytosol | 2.3.1.41 | WUS_RS14580 and WUS_RS14585 | -
7-methyl-3-oxo-octanoyl-ACPNADP+ oxidoreductase | 7-methyl-3-oxo-octanoyl-ACP + H+ + NADPH <=> 7-methyl-3-hydroxy-octanoyl-ACP + NADP+ | cytosol | 1.1.1.100 | WUS_RS13360 | -
7-methyl-3-hydroxy-octanoyl-ACP hydro-lyase | 7-methyl-3-hydroxy-octanoyl-ACP => 7-methyl-trans-oct-2-enoyl-ACP + H2O | cytosol | 4.2.1.59 | - | -
7-methyl-trans-oct-2-enoyl-ACPNAD+ oxidoreductase (A-specific) | 7-methyl-trans-oct-2-enoyl-ACP + H+ + NADH => 7-methyl-octanoyl-ACP + NAD+ | cytosol | 1.3.1.9 | WUS_RS14440 | -
7-methyl-octanoyl-ACPmalonyl-[acyl-carrier-protein] C-acyltransferase (decarboxylating) | 7-methyl-octanoyl-ACP + H+ + Malonyl-[acyl-carrier protein] => 9-methyl-3-oxo-decanoyl-ACP + acyl carrier protein + CO2 | cytosol | 2.3.1.41 | WUS_RS14585 and WUS_RS14580 | -
9-methyl-3-oxo-decanoyl-ACPNADP+ oxidoreductase | 9-methyl-3-oxo-decanoyl-ACP + H+ + NADPH <=> 9-methyl-3-hydroxy-decanoyl-ACP + NADP+ | cytosol | 1.1.1.100 | WUS_RS13360 | -
9-methyl-3-hydroxy-decanoyl-ACP hydro-lyase | 9-methyl-3-hydroxy-decanoyl-ACP => 9-methyl-trans-dec-2-enoyl-ACP + H2O | cytosol | 4.2.1.59 | - | -
9-methyl-trans-dec-2-enoyl-ACPNAD+ oxidoreductase (A-specific) | 9-methyl-trans-dec-2-enoyl-ACP + H+ + NADH => 9-methyl-decanoyl-ACP + NAD+ | cytosol | 1.3.1.9 | WUS_RS14440 | -
9-methyl-decanoyl-ACPmalonyl-[acyl-carrier-protein] C-acyltransferase (decarboxylating) | 9-methyl-decanoyl-ACP + H+ + Malonyl-[acyl-carrier protein] => 11-methyl-3-oxo-dodecanoyl-ACP + acyl carrier protein + CO2 | cytosol | 2.3.1.41 | WUS_RS14585 and WUS_RS14580 | -
11-methyl-3-oxo-dodecanoyl-ACPNADP+ oxidoreductase | 11-methyl-3-oxo-dodecanoyl-ACP + H+ + NADPH <=> 11-methyl-3-hydroxy-dodecanoyl-ACP + NADP+ | cytosol | 1.1.1.100 | WUS_RS13360 | -
11-methyl-3-hydroxy-dodecanoyl-ACP hydro-lyase | 11-methyl-3-hydroxy-dodecanoyl-ACP => 11-methyl-trans-dodec-2-enoyl-ACP + H2O | cytosol | 4.2.1.59 | - | -
11-methyl-trans-dodec-2-enoyl-ACPNAD+ oxidoreductase (A-specific) | 11-methyl-trans-dodec-2-enoyl-ACP + H+ + NADH => 11-methyl-dodecanoyl-ACP + NAD+ | cytosol | 1.3.1.9 | WUS_RS14440 | -
11-methyl-dodecanoyl-ACPmalonyl-[acyl-carrier-protein] C-acyltransferase (decarboxylating) | 11-methyl-dodecanoyl-ACP + H+ + Malonyl-[acyl-carrier protein] => 13-methyl-3-oxo-tetra-decanoyl-ACP + acyl carrier protein + CO2 | cytosol | 2.3.1.41 | WUS_RS14585 and WUS_RS14580 | -
13-methyl-3-oxo-tetra-decanoyl-ACPNADP+ oxidoreductase | 13-methyl-3-oxo-tetra-decanoyl-ACP + H+ + NADPH <=> 13-methyl-3-hydroxy-tetra-decanoyl-ACP + NADP+ | cytosol | 1.1.1.100 | WUS_RS13360 | -
13-methyl-3-hydroxy-tetra-decanoyl-ACP hydro-lyase | 13-methyl-3-hydroxy-tetra-decanoyl-ACP => 13-methyl-trans-tetra-dec-2-enoyl-ACP + H2O | cytosol | 4.2.1.59 | - | -
13-methyl-trans-tetra-dec-2-enoyl-ACPNAD+ oxidoreductase (A-specific) | 13-methyl-trans-tetra-dec-2-enoyl-ACP + H+ + NADH => 13-methyl-tetra-decanoyl-ACP + NAD+ | cytosol | 1.3.1.9 | WUS_RS14440 | -
13-methyl-tetra-decanoyl-ACPmalonyl-[acyl-carrier-protein] C-acyltransferase (decarboxylating) | 13-methyl-tetra-decanoyl-ACP + H+ + Malonyl-[acyl-carrier protein] => 15-methyl-3-oxo-hexa-decanoyl-ACP + acyl carrier protein + CO2 | cytosol | 2.3.1.41 | WUS_RS14580 and WUS_RS14585 | -
15-methyl-3-oxo-hexa-decanoyl-ACPNADP+ oxidoreductase | 15-methyl-3-oxo-hexa-decanoyl-ACP + H+ + NADPH <=> 15-methyl-3-hydroxy-hexa-decanoyl-ACP + NADP+ | cytosol | 1.1.1.100 | WUS_RS13360 | -
15-methyl-3-hydroxy-hexa-decanoyl-ACP hydro-lyase | 15-methyl-3-hydroxy-hexa-decanoyl-ACP => 15-methyl-trans-hexa-dec-2-enoyl-ACP + H2O | cytosol | 4.2.1.59 | - | -
15-methyl-trans-hexa-dec-2-enoyl-ACPNAD+ oxidoreductase (A-specific) | 15-methyl-trans-hexa-dec-2-enoyl-ACP + H+ + NADH => 15-methyl-hexa-decanoyl-ACP + NAD+ | cytosol | 1.3.1.9 | WUS_RS14440 | -
4-methyl-3-oxo-hexanoyl-ACPmalonyl-[acyl-carrier-protein] C-acyltransferase (decarboxylating) | 2-methylbutanoyl-ACP,2-methylbutyryl-ACP + H+ + Malonyl-[acyl-carrier protein] => 4-methyl-3-oxo-hexanoyl-ACP + acyl carrier protein + CO2 | cytosol | 2.3.1.41 | WUS_RS14580 and WUS_RS14585 | -
4-methyl-3-oxo-hexanoyl-ACPNADP+ oxidoreductase | 4-methyl-3-oxo-hexanoyl-ACP + H+ + NADPH <=> 4-methyl-3-hydroxy-hexanoyl-ACP + NADP+ | cytosol | 1.1.1.100 | WUS_RS13360 | -
4-methyl-3-hydroxy-hexanoyl-ACP hydro-lyase | 4-methyl-3-hydroxy-hexanoyl-ACP => 4-methyl-trans-hex-2-enoyl-ACP + H2O | cytosol | 4.2.1.59 | - | -
4-methyl-trans-hex-2-enoyl-ACPNAD+ oxidoreductase (A-specific) | 4-methyl-trans-hex-2-enoyl-ACP + H+ + NADH => 4-methyl-hexanoyl-ACP + NAD+ | cytosol | 1.3.1.9 | WUS_RS14440 | -
4-methyl-hexanoyl-ACPmalonyl-[acyl-carrier-protein] C-acyltransferase (decarboxylating) | 4-methyl-hexanoyl-ACP + H+ + Malonyl-[acyl-carrier protein] => 6-methyl-3-oxo-octanoyl-ACP + acyl carrier protein + CO2 | cytosol | 2.3.1.41 | WUS_RS14585 and WUS_RS14580 | -
6-methyl-3-oxo-octanoyl-ACPNADP+ oxidoreductase | 6-methyl-3-oxo-octanoyl-ACP + H+ + NADPH <=> 6-methyl-3-hydroxy-octanoyl-ACP + NADP+ | cytosol | 1.1.1.100 | WUS_RS13360 | -
6-methyl-3-hydroxy-octanoyl-ACP hydro-lyase | 6-methyl-3-hydroxy-octanoyl-ACP => 6-methyl-trans-oct-2-enoyl-ACP + H2O | cytosol | 4.2.1.59 | - | -
6-methyl-trans-oct-2-enoyl-ACPNAD+ oxidoreductase (A-specific) | 6-methyl-trans-oct-2-enoyl-ACP + H+ + NADH => 6-methyl-octanoyl-ACP + NAD+ | cytosol | 1.3.1.9 | WUS_RS14440 | -
6-methyl-octanoyl-ACPmalonyl-[acyl-carrier-protein] C-acyltransferase (decarboxylating) | 6-methyl-octanoyl-ACP + H+ + Malonyl-[acyl-carrier protein] => 8-methyl-3-oxo-decanoyl-ACP + acyl carrier protein + CO2 | cytosol | 2.3.1.41 | WUS_RS14585 and WUS_RS14580 | -
8-methyl-3-oxo-decanoyl-ACPNADP+ oxidoreductase | 8-methyl-3-oxo-decanoyl-ACP + H+ + NADPH <=> 8-methyl-3-hydroxy-decanoyl-ACP + NADP+ | cytosol | 1.1.1.100 | WUS_RS13360 | -
8-methyl-3-hydroxy-decanoyl-ACP hydro-lyase | 8-methyl-3-hydroxy-decanoyl-ACP => 8-methyl-trans-dec-2-enoyl-ACP + H2O | cytosol | 4.2.1.59 | - | -
8-methyl-trans-dec-2-enoyl-ACPNAD+ oxidoreductase (A-specific) | 8-methyl-trans-dec-2-enoyl-ACP + H+ + NADH => 8-methyl-decanoyl-ACP + NAD+ | cytosol | 1.3.1.9 | WUS_RS14440 | -
8-methyl-decanoyl-ACPmalonyl-[acyl-carrier-protein] C-acyltransferase (decarboxylating) | 8-methyl-decanoyl-ACP + H+ + Malonyl-[acyl-carrier protein] => 10-methyl-3-oxo-dodecanoyl-ACP + acyl carrier protein + CO2 | cytosol | 2.3.1.41 | WUS_RS14580 and WUS_RS14585 | -
10-methyl-3-oxo-dodecanoyl-ACPNADP+ oxidoreductase | 10-methyl-3-oxo-dodecanoyl-ACP + H+ + NADPH <=> 10-methyl-3-hydroxy-dodecanoyl-ACP + NADP+ | cytosol | 1.1.1.100 | WUS_RS13360 | -
10-methyl-3-hydroxy-dodecanoyl-ACP hydro-lyase | 10-methyl-3-hydroxy-dodecanoyl-ACP => 10-methyl-trans-dodec-2-enoyl-ACP + H2O | cytosol | 4.2.1.59 | - | -
10-methyl-trans-dodec-2-enoyl-ACPNAD+ oxidoreductase (A-specific) | 10-methyl-trans-dodec-2-enoyl-ACP + H+ + NADH => 10-methyl-dodecanoyl-ACP + NAD+ | cytosol | 1.3.1.9 | WUS_RS14440 | -
10-methyl-dodecanoyl-ACPmalonyl-[acyl-carrier-protein] C-acyltransferase (decarboxylating) | 10-methyl-dodecanoyl-ACP + H+ + Malonyl-[acyl-carrier protein] => 12-methyl-3-oxo-tetra-decanoyl-ACP + acyl carrier protein + CO2 | cytosol | 2.3.1.41 | WUS_RS14585 and WUS_RS14580 | -
12-methyl-3-oxo-tetra-decanoyl-ACPNADP+ oxidoreductase | 12-methyl-3-oxo-tetra-decanoyl-ACP + H+ + NADPH <=> 12-methyl-3-hydroxy-tetra-decanoyl-ACP + NADP+ | cytosol | 1.1.1.100 | WUS_RS13360 | -
12-methyl-3-hydroxy-tetra-decanoyl-ACP hydro-lyase | 12-methyl-3-hydroxy-tetra-decanoyl-ACP => 12-methyl-trans-tetra-dec-2-enoyl-ACP + H2O | cytosol | 4.2.1.59 | - | -
12-methyl-trans-tetra-dec-2-enoyl-ACPNAD+ oxidoreductase (A-specific) | 12-methyl-trans-tetra-dec-2-enoyl-ACP + H+ + NADH => 12-methyl-tetra-decanoyl-ACP + NAD+ | cytosol | 1.3.1.9 | WUS_RS14440 | -
12-methyl-tetra-decanoyl-ACPmalonyl-[acyl-carrier-protein] C-acyltransferase (decarboxylating) | 12-methyl-tetra-decanoyl-ACP + H+ + Malonyl-[acyl-carrier protein] => 14-methyl-3-oxo-hexa-decanoyl-ACP + acyl carrier protein + CO2 | cytosol | 2.3.1.41 | WUS_RS14585 and WUS_RS14580 | -
14-methyl-3-oxo-hexa-decanoyl-ACPNADP+ oxidoreductase | 14-methyl-3-oxo-hexa-decanoyl-ACP + H+ + NADPH <=> 14-methyl-3-hydroxy-hexa-decanoyl-ACP + NADP+ | cytosol | 1.1.1.100 | WUS_RS13360 | -
14-methyl-3-hydroxy-hexa-decanoyl-ACP hydro-lyase | 14-methyl-3-hydroxy-hexa-decanoyl-ACP => 14-methyl-trans-hexa-dec-2-enoyl-ACP + H2O | cytosol | 4.2.1.59 | - | -
14-methyl-trans-hexa-dec-2-enoyl-ACPNAD+ oxidoreductase (A-specific) | 14-methyl-trans-hexa-dec-2-enoyl-ACP + H+ + NADH => 14-methyl-hexa-decanoyl-ACP + NAD+ | cytosol | 1.3.1.9 | WUS_RS14440 | -
10-methyl-trans-undec-2-enoyl-ACPNAD+ oxidoreductase (A-specific) | 10-methyl-trans-undec-2-enoyl-ACP + H+ + NADH => 10-methyl-undecanoyl-ACP + NAD+ | cytosol | 1.3.1.9 | WUS_RS14440 | -
10-methyl-undecanoyl-ACPmalonyl-[acyl-carrier-protein] C-acyltransferase (decarboxylating) | 10-methyl-undecanoyl-ACP + H+ + Malonyl-[acyl-carrier protein] => 12-methyl-3-oxo-tridecanoyl-ACP + acyl carrier protein + CO2 | cytosol | 2.3.1.41 | WUS_RS14585 and WUS_RS14580 | -
12-methyl-3-oxo-tridecanoyl-ACPNADP+ oxidoreductase | 12-methyl-3-oxo-tridecanoyl-ACP + H+ + NADPH <=> 12-methyl-3-hydroxy-tridecanoyl-ACP + NADP+ | cytosol | 1.1.1.100 | WUS_RS13360 | -
12-methyl-trans-tridec-2-enoyl-ACPNAD+ oxidoreductase (A-specific) | 12-methyl-trans-tridec-2-enoyl-ACP + H+ + NADH => 12-methyl-tridecanoyl-ACP + NAD+ | cytosol | 1.3.1.9 | WUS_RS14440 | -
12-methyl-tridecanoyl-ACPmalonyl-[acyl-carrier-protein] C-acyltransferase (decarboxylating) | 12-methyl-tridecanoyl-ACP + H+ + Malonyl-[acyl-carrier protein] => 14-methyl-3-oxo-pentadecanoyl-ACP + acyl carrier protein + CO2 | cytosol | 2.3.1.41 | WUS_RS14580 and WUS_RS14585 | -
14-methyl-3-oxo-pentadecanoyl-ACPNADP+ oxidoreductase | 14-methyl-3-oxo-pentadecanoyl-ACP + H+ + NADPH <=> 14-methyl-3-hydroxy-pentadecanoyl-ACP + NADP+ | cytosol | 1.1.1.100 | WUS_RS13360 | -
14-methyl-trans-pentadec-2-enoyl-ACPNAD+ oxidoreductase (A-specific) | 14-methyl-trans-pentadec-2-enoyl-ACP + H+ + NADH => 14-methyl-pentadecanoyl-ACP + NAD+ | cytosol | 1.3.1.9 | WUS_RS14440 | -
4-methyl-trans-pent-2-enoyl-ACPNAD+ oxidoreductase (A-specific) | 4-methyl-trans-pent-2-enoyl-ACP + H+ + NADH => 4-methyl-pentanoyl-ACP + NAD+ | cytosol | 1.3.1.9 | WUS_RS14440 | -
4-methyl-pentanoyl-ACPmalonyl-[acyl-carrier-protein] C-acyltransferase (decarboxylating) | 4-methyl-pentanoyl-ACP + H+ + Malonyl-[acyl-carrier protein] => 6-methyl-3-oxo-heptanoyl-ACP + acyl carrier protein + CO2 | cytosol | 2.3.1.41 | WUS_RS14585 and WUS_RS14580 | -
6-methyl-3-oxo-heptanoyl-ACPNADP+ oxidoreductase | 6-methyl-3-oxo-heptanoyl-ACP + H+ + NADPH <=> 6-methyl-3-hydroxy-heptanoyl-ACP + NADP+ | cytosol | 1.1.1.100 | WUS_RS13360 | -
6-methyl-trans-hept-2-enoyl-ACPNAD+ oxidoreductase (A-specific) | 6-methyl-trans-hept-2-enoyl-ACP + H+ + NADH => 6-methyl-heptanoyl-ACP + NAD+ | cytosol | 1.3.1.9 | WUS_RS14440 | -
6-methyl-heptanoyl-ACPmalonyl-[acyl-carrier-protein] C-acyltransferase (decarboxylating) | 6-methyl-heptanoyl-ACP + H+ + Malonyl-[acyl-carrier protein] => 8-methyl-3-oxo-nonanoyl-ACP + acyl carrier protein + CO2 | cytosol | 2.3.1.41 | WUS_RS14580 and WUS_RS14585 | -
8-methyl-3-oxo-nonanoyl-ACPNADP+ oxidoreductase | 8-methyl-3-oxo-nonanoyl-ACP + H+ + NADPH <=> 8-methyl-3-hydroxy-nonanoyl-ACP + NADP+ | cytosol | 1.1.1.100 | WUS_RS13360 | -
8-methyl-trans-non-2-enoyl-ACPNAD+ oxidoreductase (A-specific) | 8-methyl-trans-non-2-enoyl-ACP + H+ + NADH => 8-methyl-nonanoyl-ACP + NAD+ | cytosol | 1.3.1.9 | WUS_RS14440 | -
8-methyl-nonanoyl-ACPmalonyl-[acyl-carrier-protein] C-acyltransferase (decarboxylating) | 8-methyl-nonanoyl-ACP + H+ + Malonyl-[acyl-carrier protein] => 10-methyl-3-oxo-undecanoyl-ACP + acyl carrier protein + CO2 | cytosol | 2.3.1.41 | WUS_RS14580 and WUS_RS14585 | -
10-methyl-3-oxo-undecanoyl-ACPNADP+ oxidoreductase | 10-methyl-3-oxo-undecanoyl-ACP + H+ + NADPH <=> 10-methyl-3-hydroxy-undecanoyl-ACP + NADP+ | cytosol | 1.1.1.100 | WUS_RS13360 | -
2-Methylprop-2-enoyl-CoA (2-Methylbut-2-enoyl-CoA) | 2-methylcrotonoyl-CoA(4-) + H2O <=> (2S,3S)-3-hydroxy-2-methylbutanoyl-CoA(4-) | cytosol | 4.2.1.17 | WUS_RS04750 | -
3-hydroxyacyl-CoA dehydrogenase (2-Methylacetoacetyl-CoA) | (2S,3S)-3-hydroxy-2-methylbutanoyl-CoA(4-) + NAD+ <=> 2-methylacetoacetyl-CoA(4-) + H+ + NADH | cytosol | 1.1.1.35 | (WUS_RS04750 or WUS_RS07320) and WUS_RS04750 | -
Fatty-Acid- Coenzyme A Ligase (Tetradecanoate) | ATP + CoA + tetradecanoate (n-C14:0) => AMP + Diphosphate + Tetradecanoyl-CoA (n-C14:0CoA) | cytosol | 6.2.1.3 | WUS_RS04740 or WUS_RS16280 or WUS_RS04975 | -
C160 Fatty Acid Activation | ATP + CoA + Hexadecanoate (n-C16:0) => AMP + Palmitoyl-CoA (n-C16:0CoA) + Diphosphate | cytosol | 6.2.1.3 | WUS_RS04975 or WUS_RS16280 or WUS_RS04740 | -
Fatty-Acid- Coenzyme A Ligase (Hexadecenoate) | ATP + CoA + Hexadecenoate (n-C16:1) <=> AMP + Hexadecenoyl-CoA (n-C16:1CoA) + Diphosphate | cytosol | - | WUS_RS04740 or WUS_RS04975 or WUS_RS16280 | -
C180 Fatty Acid Activation | ATP + CoA + octadecanoate (n-C18:0) => AMP + Diphosphate + Stearoyl-CoA (n-C18:0CoA) | cytosol | 6.2.1.3 | WUS_RS04740 or WUS_RS16280 or WUS_RS04975 | -
C181 Fatty Acid Activation | ATP + CoA + octadecenoate (n-C18:1) => AMP + Octadecenoyl-CoA (n-C18:1CoA) + Diphosphate | cytosol | 6.2.1.3 | WUS_RS04740 or WUS_RS04975 or WUS_RS16280 | -
fatty-acid--CoA ligase (ANTEISO15) | ATP + CoA + Fatty acid (Anteiso-C15:0) <=> fa4coa,Anteiso-C15:0 CoA Anteisopentadecanoyl-CoA + AMP + Diphosphate | cytosol | 6.2.1.3 | WUS_RS04975 or WUS_RS16280 or WUS_RS04740 | -
fatty-acid--CoA ligase (ANTEISO17) | ATP + CoA + Fatty acid (Anteiso-C17:0) <=> fa12coa,Anteiso-C17:0 CoA Anteisoheptadecanoyl-CoA + AMP + Diphosphate | cytosol | 6.2.1.3 | WUS_RS04740 or WUS_RS16280 or WUS_RS04975 | -
fatty-acid--CoA ligase (ISO14) | ATP + CoA + Fatty acid (Iso-C14:0) <=> AMP + fa1coa,Iso-C14:0 CoA Isotetradecanoyl-CoA + Diphosphate | cytosol | 6.2.1.3 | WUS_RS04740 or WUS_RS16280 or WUS_RS04975 | -
fatty-acid--CoA ligase (ISO15) | ATP + CoA + Fatty acid (Iso-C15:0) <=> AMP + fa3coa,Iso-C15:0 CoA Isopentadecanoyl-CoA + Diphosphate | cytosol | 6.2.1.3 | WUS_RS04740 or WUS_RS16280 or WUS_RS04975 | -
fatty-acid--CoA ligase (ISO16) | ATP + CoA + Fatty acid (iso-C16:0) <=> AMP + fa6coa,Iso-C16:0 CoA Isohexadecanoyl-CoA + Diphosphate | cytosol | 6.2.1.3 | WUS_RS04740 or WUS_RS04975 or WUS_RS16280 | -
fatty-acid--CoA ligase (ISO17) | ATP + CoA + Fatty acid (Iso-C17:0) <=> AMP + fa11coa, Iso-C17:0 CoA Isoheptadecanoyl-CoA + Diphosphate | cytosol | 6.2.1.3 | WUS_RS16280 or WUS_RS04975 or WUS_RS04740 | -
3-hydroxyacyl-CoA dehydrogenase (acetoacetyl-CoA) | Acetoacetyl-CoA + H+ + NADH <=> (S)-3-hydroxybutanoyl-CoA(4-) + NAD+ | cytosol | 1.1.1.35 | (WUS_RS04750 or WUS_RS07320) and WUS_RS04750 | -
3-hydroxyacyl-CoA dehydrogenase (3-oxohexanoyl-CoA) | 3-Oxohexanoyl-CoA + H+ + NADH <=> (S)-3-Hydroxyhexanoyl-CoA + NAD+ | cytosol | 1.1.1.35 | (WUS_RS07320 or WUS_RS04750) and WUS_RS04750 | -
3-hydroxyacyl-CoA dehydrogenase (3-oxooctanoyl-CoA) | 3-Oxooctanoyl-CoA + H+ + NADH <=> (S)-3-Hydroxyoctanoyl-CoA + NAD+ | cytosol | 1.1.1.35 | (WUS_RS04750 or WUS_RS07320) and WUS_RS04750 | -
3-hydroxyacyl-CoA dehydrogenase (3-oxodecanoyl-CoA) | 3-Oxodecanoyl-CoA + H+ + NADH <=> (S)-3-Hydroxydecanoyl-CoA + NAD+ | cytosol | 1.1.1.35 | WUS_RS04750 and (WUS_RS07320 or WUS_RS04750) | -
3-hydroxyacyl-CoA dehydrogenase (3-oxododecanoyl-CoA) | 3-Oxododecanoyl-CoA + H+ + NADH <=> (S)-3-Hydroxydodecanoyl-CoA + NAD+ | cytosol | 1.1.1.35 | WUS_RS04750 and (WUS_RS07320 or WUS_RS04750) | -
3-hydroxyacyl-CoA dehydrogenase (3-oxotetradecanoyl-CoA) | 3-Oxotetradecanoyl-CoA + H+ + NADH <=> (S)-3-Hydroxytetradecanoyl-CoA + NAD+ | cytosol | 1.1.1.35 | (WUS_RS07320 or WUS_RS04750) and WUS_RS04750 | -
3-hydroxyacyl-CoA dehydrogenase (3-oxohexadecanoyl-CoA) | 3-oxopalmitoyl-CoA(4-) + H+ + NADH <=> (S)-3-Hydroxyhexadecanoyl-CoA + NAD+ | cytosol | 1.1.1.35 | (WUS_RS04750 or WUS_RS07320) and WUS_RS04750 | -
3-hydroxyadipyl-CoA dehydrogenase (NADH) | (3S)-3-Hydroxyadipyl-CoA + NAD+ => H+ + NADH + 3-Oxoadipyl-CoA | cytosol | 1.1.1.35 | WUS_RS04750 and (WUS_RS07320 or WUS_RS04750) | -
beta-ketoacyl-ACP synthase | Acetyl-ACP + H+ + Malonyl-[acyl-carrier protein] => acyl carrier protein + Acetoacetyl-ACP + CO2 | cytosol | 2.3.1.41 | WUS_RS14580 and WUS_RS14585 | -
3-oxoacyl-[acyl-carrier-protein] reductase (n-C4:0) | Acetoacetyl-ACP + H+ + NADPH <=> (3R)-3-Hydroxyacyl-[acyl-carrier protein] + NADP+ | cytosol | 1.1.1.100 | WUS_RS13360 | -
3-hydroxyacyl-[acyl-carrier-protein] dehydratase (n-C4:0) | (3R)-3-Hydroxyacyl-[acyl-carrier protein] => But-2-enoyl-[acyl-carrier protein] + H2O | cytosol | 4.2.1.59 | - | -
enoyl-[acyl-carrier-protein] reductase (NADH) (n-C4:0) | But-2-enoyl-[acyl-carrier protein] + H+ + NADH => Butyryl-ACP (n-C4:0ACP) + NAD+ | cytosol | 1.3.1.9 | WUS_RS14440 | -
3-oxoacyl-[acyl-carrier-protein] synthase (n-C6:0) | Butyryl-ACP (n-C4:0ACP) + H+ + Malonyl-[acyl-carrier protein] => 3-Oxohexanoyl-[acyl-carrier protein] + acyl carrier protein + CO2 | cytosol | 2.3.1.41 | WUS_RS14585 and WUS_RS14580 | -
3-oxoacyl-[acyl-carrier-protein] reductase (n-C6:0) | 3-Oxohexanoyl-[acyl-carrier protein] + H+ + NADPH <=> (R)-3-Hydroxyhexanoyl-[acyl-carrier protein] + NADP+ | cytosol | 1.1.1.100 | WUS_RS13360 | -
3-hydroxyacyl-[acyl-carrier-protein] dehydratase (n-C6:0) | (R)-3-Hydroxyhexanoyl-[acyl-carrier protein] => H2O + trans-Hex-2-enoyl-[acyl-carrier protein] | cytosol | 4.2.1.59 | - | -
enoyl-[acyl-carrier-protein] reductase (NADH) (n-C6:0) | H+ + NADH + trans-Hex-2-enoyl-[acyl-carrier protein] => Hexanoyl-ACP (n-C6:0ACP) + NAD+ | cytosol | 1.3.1.9 | WUS_RS14440 | -
3-oxoacyl-[acyl-carrier-protein] synthase (n-C8:0) | H+ + Hexanoyl-ACP (n-C6:0ACP) + Malonyl-[acyl-carrier protein] => 3-Oxooctanoyl-[acyl-carrier protein] + acyl carrier protein + CO2 | cytosol | 2.3.1.41 | WUS_RS14585 and WUS_RS14580 | -
3-oxoacyl-[acyl-carrier-protein] reductase (n-C8:0) | 3-Oxooctanoyl-[acyl-carrier protein] + H+ + NADPH <=> (R)-3-Hydroxyoctanoyl-[acyl-carrier protein] + NADP+ | cytosol | 1.1.1.100 | WUS_RS13360 | -
3-hydroxyacyl-[acyl-carrier-protein] dehydratase (n-C8:0) | (R)-3-Hydroxyoctanoyl-[acyl-carrier protein] => H2O + trans-Oct-2-enoyl-[acyl-carrier protein] | cytosol | 4.2.1.59 | - | -
enoyl-[acyl-carrier-protein] reductase (NADH) (n-C8:0) | H+ + NADH + trans-Oct-2-enoyl-[acyl-carrier protein] => NAD+ + Octanoyl-ACP (n-C8:0ACP) | cytosol | 1.3.1.9 | WUS_RS14440 | -
3-oxoacyl-[acyl-carrier-protein] synthase (n-C10:0) | H+ + Malonyl-[acyl-carrier protein] + Octanoyl-ACP (n-C8:0ACP) => 3-Oxodecanoyl-[acyl-carrier protein] + acyl carrier protein + CO2 | cytosol | 2.3.1.41 | WUS_RS14585 and WUS_RS14580 | -
3-oxoacyl-[acyl-carrier-protein] reductase (n-C10:0) | 3-Oxodecanoyl-[acyl-carrier protein] + H+ + NADPH <=> (R)-3-Hydroxydecanoyl-[acyl-carrier protein] + NADP+ | cytosol | 1.1.1.100 | WUS_RS13360 | -
3-hydroxyacyl-[acyl-carrier-protein] dehydratase (n-C10:0) | (R)-3-Hydroxydecanoyl-[acyl-carrier protein] => H2O + trans-Dec-2-enoyl-[acyl-carrier protein] | cytosol | 4.2.1.59 | - | -
enoyl-[acyl-carrier-protein] reductase (NADH) (n-C10:0) | H+ + NADH + trans-Dec-2-enoyl-[acyl-carrier protein] => Decanoyl-ACP (n-C10:0ACP) + NAD+ | cytosol | 1.3.1.9 | WUS_RS14440 | -
3-oxoacyl-[acyl-carrier-protein] synthase (n-C12:0) | Decanoyl-ACP (n-C10:0ACP) + H+ + Malonyl-[acyl-carrier protein] => 3-Oxododecanoyl-[acyl-carrier protein] + acyl carrier protein + CO2 | cytosol | 2.3.1.41 | WUS_RS14580 and WUS_RS14585 | -
3-oxoacyl-[acyl-carrier-protein] reductase (n-C12:0) | 3-Oxododecanoyl-[acyl-carrier protein] + H+ + NADPH <=> (R)-3-Hydroxydodecanoyl-[acyl-carrier protein] + NADP+ | cytosol | 1.1.1.100 | WUS_RS13360 | -
3-hydroxyacyl-[acyl-carrier-protein] dehydratase (n-C12:0) | (R)-3-Hydroxydodecanoyl-[acyl-carrier protein] => H2O + trans-Dodec-2-enoyl-[acyl-carrier protein] | cytosol | 4.2.1.59 | - | -
enoyl-[acyl-carrier-protein] reductase (NADH) (n-C12:0) | H+ + NADH + trans-Dodec-2-enoyl-[acyl-carrier protein] => Dodecanoyl-ACP (n-C12:0ACP) + NAD+ | cytosol | 1.3.1.9 | WUS_RS14440 | -
3-oxoacyl-[acyl-carrier-protein] synthase (n-C14:0) | Dodecanoyl-ACP (n-C12:0ACP) + H+ + Malonyl-[acyl-carrier protein] => 3-Oxotetradecanoyl-[acyl-carrier protein] + acyl carrier protein + CO2 | cytosol | 2.3.1.41 | WUS_RS14585 and WUS_RS14580 | -
3-oxoacyl-[acyl-carrier-protein] reductase (n-C14:0) | 3-Oxotetradecanoyl-[acyl-carrier protein] + H+ + NADPH <=> (R)-3-Hydroxytetradecanoyl-[acyl-carrier protein] + NADP+ | cytosol | 1.1.1.100 | WUS_RS13360 | -
3-hydroxyacyl-[acyl-carrier-protein] dehydratase (n-C14:0) | (R)-3-Hydroxytetradecanoyl-[acyl-carrier protein] => H2O + trans-Tetradec-2-enoyl-[acyl-carrier protein] | cytosol | 4.2.1.59 | - | -
enoyl-[acyl-carrier-protein] reductase (NADH) (n-C14:0) | H+ + NADH + trans-Tetradec-2-enoyl-[acyl-carrier protein] => Myristoyl-ACP (n-C14:0ACP) + NAD+ | cytosol | 1.3.1.9 | WUS_RS14440 | -
3-oxoacyl-[acyl-carrier-protein] synthase (n-C16:0) | H+ + Malonyl-[acyl-carrier protein] + Myristoyl-ACP (n-C14:0ACP) => 3-Oxohexadecanoyl-[acyl-carrier protein] + acyl carrier protein + CO2 | cytosol | 2.3.1.41 | WUS_RS14580 and WUS_RS14585 | -
3-oxoacyl-[acyl-carrier-protein] reductase (n-C16:0) | 3-Oxohexadecanoyl-[acyl-carrier protein] + H+ + NADPH <=> R-3-hydroxypalmitoyl-[acyl-carrier protein] + NADP+ | cytosol | 1.1.1.100 | WUS_RS13360 | -
3-hydroxyacyl-[acyl-carrier-protein] dehydratase (n-C16:0) | R-3-hydroxypalmitoyl-[acyl-carrier protein] => H2O + trans-Hexadec-2-enoyl-[acyl-carrier protein] | cytosol | 4.2.1.59 | - | -
enoyl-[acyl-carrier-protein] reductase (NADH) (n-C16:0) | H+ + NADH + trans-Hexadec-2-enoyl-[acyl-carrier protein] => NAD+ + Palmitoyl-ACP (n-C16:0ACP) | cytosol | 1.3.1.9 | WUS_RS14440 | -
3-oxoacyl-[acyl-carrier-protein] synthase (n-C18:0) | H+ + Malonyl-[acyl-carrier protein] + Palmitoyl-ACP (n-C16:0ACP) => 3-Oxooctadecanoyl-[acyl-carrier protein] + acyl carrier protein + CO2 | cytosol | 2.3.1.41 | WUS_RS14585 and WUS_RS14580 | -
3-oxoacyl-[acyl-carrier-protein] reductase (n-C18:0) | 3-Oxooctadecanoyl-[acyl-carrier protein] + H+ + NADPH <=> (R)-3-Hydroxyoctadecanoyl-[acyl-carrier protein] + NADP+ | cytosol | 1.1.1.100 | WUS_RS13360 | -
3-hydroxyacyl-[acyl-carrier-protein] dehydratase (n-C18:0) | (R)-3-Hydroxyoctadecanoyl-[acyl-carrier protein] => H2O + trans-octadec-2-enoyl-[acyl-carrier protein] | cytosol | 4.2.1.59 | - | -
enoyl-[acyl-carrier-protein] reductase (NADH) (n-C18:0) | H+ + NADH + trans-octadec-2-enoyl-[acyl-carrier protein] => NAD+ + Octadecanoyl-ACP (n-C18:0ACP) | cytosol | 1.3.1.9 | WUS_RS14440 | -

Genes: WUS_RS13360, WUS_RS14585, WUS_RS14580, WUS_RS14440, WUS_RS04750, WUS_RS04740, WUS_RS16280, WUS_RS04975, WUS_RS07320

Subsystem: Fatty acid synthesis